EMBL GEMs Staphylococcus lentus F1142, a genome-scale metabolic model of Staphylococcus lentus F1142: subsystems with one or two reactions
The model file names no subsystems; reactions are grouped by the subsystem or pathway that their identifiers have in BiGG, VMH, KEGG or MetaCyc, so a group may be only a fragment of its pathway.

PHAs Metabolism
- (R)-3-Hydroxyoctanoyl-[acyl-carrier protein] + Coenzyme A <=> Acyl carrier protein + (R)-Hydroxyoctanoyl-CoA in the cytosol. 3 Hydroxyacyl ACPCoA Transacylase, no gene assigned.
- 3-Oxooctanoyl-CoA + H+ + Nicotinamide adenine dinucleotide phosphate - reduced <=> Nicotinamide adenine dinucleotide phosphate + (R)-Hydroxyoctanoyl-CoA in the cytosol. 3R  3 Hydroxyacyl CoANADP oxidoreductase (EC 1.1.1.36), no gene assigned.

Benzoate degradation
- Coenzyme A + 3-Oxoadipyl-CoA => Acetyl-CoA + Succinyl-CoA in the cytosol. 3-oxoadipyl-CoA thiolase (EC 2.3.1.174), encoded by WP_016998934.1.

Urea cycle and metabolism of amino groups
- 4-Aminobutanal + H2O + Nicotinamide adenine dinucleotide phosphate => 4-Aminobutanoate + 2 H+ + Nicotinamide adenine dinucleotide phosphate - reduced in the cytosol. 4-Aminobutyraldehyde:NAD+ oxidoreductase (EC 1.2.1.3), encoded by WP_017001166.1.

Tyrosine metabolism
- H2O + Nicotinamide adenine dinucleotide + 2-Hydroxy-5-carboxymethylmuconate-Semialdehyde => 2 H+ + Nicotinamide adenine dinucleotide - reduced + 5-Carboxymethyl-2-hydroxymuconate in the cytosol. 4 carboxy 2 hydroxymuconate 6 semialdehyde dehydrogenase (EC 1.2.1.60), no gene assigned.
- 2-Hydroxyhepta-2-4-dienedioate <=> 2-Oxohept-3-ene-1,7-dioate in the cytosol. 2-hydroxyhepta-2,4-diene-1,7-dioate isomerase, encoded by ACNMOQ_RS10275.

Galactose metabolism
- H2O + Lactose-6-phosphate => D-Glucose + D-Galactose 6-phosphate in the cytosol. 6-phospho-beta-galactosidase, encoded by WP_016999345.1.
- D-Galactose 6-phosphate <=> D-Tagatose 6-phosphate in the cytosol. Galactose-6-phosphate isomerase, encoded by lacA and WP_016998943.1.

Carbohydrate Metabolism
- (S)-2-Acetolactate + H+ => CO2 + R Acetoin in the cytosol. Acetolactate decarboxylase (EC 4.1.1.5), encoded by budA.

Vitamins & Cofactor Biosynthesis
- Acyl carrier protein + H2O => Apoprotein + H+ + Pantetheine 4'-phosphate in the cytosol. [acyl-carrier-protein] phosphodiesterase (EC 3.1.4.14), encoded by WP_016999545.1.

Propanoate metabolism
- ATP + Coenzyme A + Propionate (n-C3:0) => AMP + Propanoyl-CoA + Diphosphate in the cytosol. Acetyl-CoA synthase (propionate) (EC 6.2.1.17), encoded by WP_017000615.1.

Alternate Carbon, Butanediol Metabolism
- Coenzyme A + Nicotinamide adenine dinucleotide + R Acetoin => Acetaldehyde + Acetyl-CoA + H+ + Nicotinamide adenine dinucleotide - reduced in the cytosol. Acetoin dehydrogenase, encoded by WP_017000612.1 and ACNMOQ_RS05685 and WP_017000614.1.

Pyruvate Met
- Acetyl phosphate + H2O => Acetate + H+ + Phosphate in the cytosol. Acylphosphatase (2) (EC 3.6.1.7), encoded by WP_016999782.1.

Nucleotides
- DAMP + DATP <=> 2 DADP in the cytosol. Adenylate kinase (d form), encoded by ACNMOQ_RS03515.
- ATP + H+ + Sulfate => Adenosine 5'-phosphosulfate + Diphosphate in the cytosol. Sulfate adenylyltransferase (EC 2.7.7.4), encoded by WP_017000087.1.

Redox Metabolism
- Formaldehyde + H2O + Nicotinamide adenine dinucleotide => Formate + 2 H+ + Nicotinamide adenine dinucleotide - reduced in the cytosol. Aldehyde dehydrogenase  formaldehyde  NAD (EC 1.2.1.46), encoded by WP_017000678.1.

beta-Alanine metabolism
- Beta-Alanine + Pyruvate <=> L-Alanine + Malonate semialdehyde in the cytosol. B alanine pyruvate aminotransferase (EC 2.6.1.18), no gene assigned.

Urea cycle/amino group metabolism
- L-Arginine + H2O => Ornithine + Urea in the cytosol. Arginase (EC 3.5.3.1), encoded by WP_016998507.1.

Alternate Carbon and Nitrogen source, Amines and Polyamines Metabolism
- Betaine aldehyde + H2O + Nicotinamide adenine dinucleotide phosphate => Glycine betaine + 2 H+ + Nicotinamide adenine dinucleotide phosphate - reduced in the cytosol. Betaine-aldehyde dehydrogenase (EC 1.2.1.8), encoded by betB.

Lipid & Cell Wall Metabolism
- H2O + 0.02 CDPdiacylglycerol (Saureus) => CMP + 2 H+ + 0.02 Phosphatidate (Saureus) in the cytosol. CDP-Diacylglycerol pyrophostatase (Saureus), no gene assigned.
- CTP + H+ + 0.02 Phosphatidate (Saureus) <=> Diphosphate + 0.02 CDPdiacylglycerol (Saureus) in the cytosol. CDP-Diacylglycerol synthetase (Saureus), encoded by WP_016998614.1.

Cellulose Metabolism
- 2 H2O + Cellulose (n=6 repeating units) => 3 Cellobiose in the cytosol. Celluase, no gene assigned.

Other Amino Acid Metabolism
- Choline + Nicotinamide adenine dinucleotide => Betaine aldehyde + H+ + Nicotinamide adenine dinucleotide - reduced in the cytosol. Choline dehydrogenase (EC 1.1.1.1), encoded by WP_017000032.1 or WP_037539325.1.
- D-Alanine + H2O + O2 => Hydrogen peroxide + Ammonium + Pyruvate in the cytosol. D amino acid oxidase (EC 1.4.3.3), encoded by WP_017000673.1.

Riboflavin metabolism
- GTP + 3 H2O => Formate + 2 H+ + Diphosphate + 2 5 Diamino 6 hydroxy 4 5 phosphoribosylamino pyrimidine in the cytosol. GTP cyclohydrolase II, encoded by WP_017000836.1.
- H+ + H2O + 2 5 Diamino 6 hydroxy 4 5 phosphoribosylamino pyrimidine => 5-Amino-6-(5'-phosphoribosylamino)uracil + Ammonium in the cytosol. Diaminohydroxyphosphoribosylaminopyrimidine deaminase, encoded by WP_017000838.1.

Membrane bioenergetics
- FMN + H+ + Nicotinamide adenine dinucleotide phosphate - reduced => Nicotinamide adenine dinucleotide phosphate + Flavin mononucleotide reduced in the cytosol. FMN reductase  NADPH dependent, encoded by WP_016998402.1.
- 2 H+ [cytosol] + Nitrate [cytosol] + Menaquinol 7 [cytosol] => H2O [cytosol] + Nitrite [cytosol] + 2 H+ [extracellular space] + Menaquinone 7 [cytosol]. Nitrate reductase, no gene assigned.

Respiratory chain
- Nicotinamide adenine dinucleotide phosphate + Reduced ferredoxin <=> H+ + Nicotinamide adenine dinucleotide phosphate - reduced + Oxidized ferredoxin in the cytosol. FRDO (EC 1.18.1.2), no gene assigned.

One carbon pool by folate
- 5,6,7,8-Tetrahydrofolate + S Aminomethyldihydrolipoylprotein => 5,10-Methylenetetrahydrofolate + Ammonium + Dihydrolipolprotein in the cytosol. Glycine cleavage complex (EC 2.1.2.10), encoded by WP_017000244.1 and WP_037539461.1.

Putative Transporters
- D-Glucarate [extracellular space] + H+ [extracellular space] <=> D-Glucarate [cytosol] + H+ [cytosol]. D-glucarate transport via proton symport, reversible, encoded by WP_017000194.1.
- 4-Aminobutanoate [cytosol] + L-Glutamate [extracellular space] <=> L-Glutamate [cytosol] + 4-Aminobutanoate [extracellular space]. 4-aminobutyrate/glutamate antiport, no gene assigned.

Calvin cycle/Pentose phosphate pathway
- (R)-S-Lactoylglutathione <=> Reduced glutathione + Methylglyoxal in the cytosol. Glyoxalase I; Ni-dependent (EC 4.4.1.5), no gene assigned.

Glutathione metabolism
- 2 Reduced glutathione + Hydrogen peroxide => Oxidized glutathione + 2 H2O in the cytosol. Glutathione peridoxase (EC 1.11.1.9), encoded by ACNMOQ_RS07975.

Central Metabolism
- Myo-Inositol + Nicotinamide adenine dinucleotide => H+ + Nicotinamide adenine dinucleotide - reduced + 2-Inosose in the cytosol. Inositol 2-dehydrogenase (EC 1.1.1.18), encoded by WP_017000288.1 or WP_017001008.1 or WP_017001010.1.

Fatty acid elongation
- Acetyl-CoA + 20 H+ + 7 Malonyl-CoA + 14 Nicotinamide adenine dinucleotide phosphate - reduced => 7 CO2 + 8 Coenzyme A + 6 H2O + Hexadecanoate (n-C16:0) + 14 Nicotinamide adenine dinucleotide phosphate in the cytosol. B-ketoacyl synthetase (palmitate, n-C16:0) (EC 2.3.1.85), encoded by WP_016999322.1 and WP_016999323.1.

Channel-type facilitator
- Potassium [cytosol] + H+ [extracellular space] => H+ [cytosol] + Potassium [extracellular space]. Potassium transport out via proton antiport, encoded by mnhG.
- Nitrite [cytosol] => Nitrite [extracellular space]. Nitrite transport, extracellular, encoded by WP_050988906.1.

ATP-driven transport
- ATP [cytosol] + H2O [cytosol] + L-Lysine [extracellular space] => ADP [cytosol] + H+ [cytosol] + L-Lysine [cytosol] + Phosphate [cytosol]. L-lysine transport via ABC system (EC 3.6.3.21), encoded by WP_016999301.1 or ACNMOQ_RS07845.

1 2 Propanediol Catabolism
- Coenzyme A + Nicotinamide adenine dinucleotide + Propanal <=> H+ + Nicotinamide adenine dinucleotide - reduced + Propanoyl-CoA in the cytosol. Methylmalonate-semialdehyde dehydrogenase (propanol) (EC 1.2.1.87), encoded by WP_017000284.1.

Inositol Metabolism
- Coenzyme A + Malonate semialdehyde + Nicotinamide adenine dinucleotide => Acetyl-CoA + CO2 + Nicotinamide adenine dinucleotide - reduced in the cytosol. Methylmalonate-semialdehyde dehydrogenase (malonic semialdehyde) (EC 1.2.1.27), encoded by WP_017000284.1.

Wood Ljungadhl Pathway
- H+ + 5,10-Methylenetetrahydrofolate + 2 Nicotinamide adenine dinucleotide - reduced + Ferredoxin (oxidized form 4:2) <=> 5-Methyltetrahydrofolate + 2 Nicotinamide adenine dinucleotide + Ferredoxin (reduced form 4:2) in the cytosol. 5,10-methylenetetrahydrofolate reductase (Ferredoxin) Electron bifurcating, no gene assigned.

Oxidoreduction of electron transfer metabolites
- 4.5 H+ [cytosol] + Nicotinamide adenine dinucleotide - reduced [cytosol] + Ubiquinone-8 [cytosol] => Nicotinamide adenine dinucleotide [cytosol] + Ubiquinol-8 [cytosol] + 3.5 H+ [extracellular space]. NADH dehydrogenase (ubiquinone-8 & 3.5 protons) (EC 1.6.5.3), encoded by WP_017000051.1 and WP_017000659.1 and WP_017000809.1 and WP_017001000.1 and ACNMOQ_RS10425 and ACNMOQ_RS10440.
- H+ + Nicotinamide adenine dinucleotide phosphate - reduced + Succinyl-CoA <=> Coenzyme A + Nicotinamide adenine dinucleotide phosphate + Succinic semialdehyde in the cytosol. Succinyl-coA reductase (NADPH) (EC 1.2.1.76), encoded by WP_016999805.1.

Nicotinate and nicotinamide metabolism
- H+ + Nicotinate + 5-Phospho-alpha-D-ribose 1-diphosphate => Nicotinate D-ribonucleotide + Diphosphate in the cytosol. NAPRTase (EC 2.4.2.11), encoded by WP_016999067.1.

Biomass and maintenance functions
- ATP + H2O => ADP + H+ + Phosphate in the cytosol. Nucleoside-triphosphatase (ATP) (EC 3.6.4.9), encoded by dnaK or ftsH or WP_017000126.1.
- ATP + H2O => ADP + H+ + Phosphate in the cytosol. ATP maintenance requirement (EC 3.6.1.15, 3.6.1.3, 3.6.1.5), spontaneous (no gene).

Photorespiration/Glyoxylate Degredation
- H+ + Oxalate => CO2 + Formate in the cytosol. Oxalate decarboxylase (EC 4.1.1.2), no gene assigned.

Respiration
- ATP + Diphosphate => ADP + Inorganic triphosphate in the cytosol. Polyphosphate kinase, encoded by WP_016999963.1.

Raffinose Metabolism
- H2O + Raffinose => D-Fructose + Melibiose in the cytosol. Raffinose hydrolyzing enzyme (EC 3.2.1.26), encoded by ACNMOQ_RS01565.

Alternate Carbon source
- H2O + Raffinose => D-Fructose + Melibiose in the periplasm. Raffinose hydrolase (EC 3.2.1.26), encoded by ACNMOQ_RS01565.

Secondary transporters
- H+ [extracellular space] + D-Sorbitol [extracellular space] => H+ [cytosol] + D-Sorbitol [cytosol]. D sorbitol transport in via proton symport, no gene assigned.

Glycogen and sucrose metabolism
- D-Fructose 6-phosphate + UDPglucose => H+ + Sucrose 6-phosphate + UDP in the cytosol. Sucrose phosphate synthase (EC 2.4.1.14), no gene assigned.

SUCC transport
- ATP [cytosol] + H2O [cytosol] + Succinate [extracellular space] => ADP [cytosol] + H+ [cytosol] + Phosphate [cytosol] + Succinate [cytosol]. Succinate transport via ABC system, encoded by WP_017000011.1.

Thiamine metabolism
- H2O + Thiamin => 4-Amino-5-hydroxymethyl-2-methylpyrimidine + 4-Methyl-5-(2-hydroxyethyl)-thiazole + H+ in the cytosol. Thiaminase (EC 3.5.99.2), encoded by WP_016999712.1 or WP_017000202.1.

Tryptophan metabolism
- 2-Oxoglutarate + L-Tryptophan <=> L-Glutamate + Indolepyruvate in the cytosol. Tryptophan transaminase (EC 2.6.1.27), encoded by WP_016999383.1.

UREA CYCLE
- 2 H+ + H2O + Urea => CO2 + 2 Ammonium in the cytosol. Urease (EC 3.5.1.5), encoded by ACNMOQ_RS00500 and ACNMOQ_RS00495 and ureC and ureE and WP_017000435.1 and ureG and WP_017000437.1.